Pyrimidine metabolism in Granulicella mallensis (strain ATCC BAA-1857 / DSM 23137 / MP5ACTX8)
Subsystem of Path2Models BMID000000140249, a genome-scale metabolic model of Granulicella mallensis (strain ATCC BAA-1857 / DSM 23137 / MP5ACTX8). It holds 61 reactions and 42 genes.
The model assigns no subsystems; reactions are grouped by the KEGG pathway of their KEGG reaction, so a group may be only a fragment of its pathway. Arrows are two-way because the pipeline did not curate directions.

1. ATP:UMP phosphotransferase, EC 2.7.4.14, 2.7.4.22, 2.7.4.25, 2.7.4.4
   UDP + ADP <-> ATP + UMP(2-)  (intracellular)
   Genes: AciX8_4557 or AciX8_1046

2. UMP:diphosphate phospho-alpha-D-ribosyltransferase, EC 2.4.2.9
   uracil + 5-phosphoribosyl diphosphate <-> diphosphate(3-) + UMP(2-)  (intracellular)
   Genes: AciX8_4377

3. Orotidine-5'-phosphate:diphosphate phospho-alpha-D-ribosyl-transferase, EC 2.4.2.10
   orotate + 5-phosphoribosyl diphosphate <-> diphosphate(3-) + orotidine 5'-phosphate(3-)  (intracellular)
   Genes: AciX8_0553

4. orotidine-5'-phosphate carboxy-lyase (UMP-forming), EC 4.1.1.23
   H(+) + orotidine 5'-phosphate(3-) <-> CO(2) + UMP(2-)  (intracellular)
   Genes: AciX8_0554

5. ATP:uridine 5'-phosphotransferase, EC 2.7.1.48
   H(+) + ADP + UMP(2-) <-> uridine + ATP  (intracellular)
   Genes: AciX8_1079

6. UTP:uridine 5'-phosphotransferase, EC 2.7.1.48
   2 H(+) + UDP + UMP(2-) <-> UTP (3-) + uridine  (intracellular)
   Genes: AciX8_1079

7. GTP:uridine 5'-phosphotransferase, EC 2.7.1.48
   H(+) + uridine + GTP <-> H(+) + GDP(2-) + UMP(2-)  (intracellular)
   Genes: AciX8_1079

8. GTP:cytidine 5'-phosphotransferase, EC 2.7.1.-, 2.7.1.48
   H(+) + cytidine + GTP <-> H(+) + GDP(2-) + CMP  (intracellular)
   Genes: AciX8_1079

9. ITP:uridine 5'-phosphotransferase, EC 2.7.1.48
   2 H(+) + UMP(2-) + IDP <-> uridine + ITP(3-)  (intracellular)
   Genes: AciX8_1079

10. ITP:cytidine 5'-phosphotransferase, EC 2.7.1.48
   2 H(+) + CMP + IDP <-> cytidine + ITP(3-)  (intracellular)
   Genes: AciX8_1079

11. ATP:cytidine 5'-phosphotransferase, EC 2.7.1.-, 2.7.1.48, 2.7.1.76
   H(+) + CMP + ADP <-> ATP + cytidine  (intracellular)
   Genes: AciX8_1079

12. UTP:cytidine 5'-phosphotransferase, EC 2.7.1.48
   2 H(+) + UDP + CMP <-> UTP (3-) + cytidine  (intracellular)
   Genes: AciX8_1079

13. dATP:cytidine 5'-phosphotransferase, EC 2.7.1.48
   H(+) + CMP + dADP <-> dATP + cytidine  (intracellular)
   Genes: AciX8_1079

14. dGTP:cytidine 5'-phosphotransferase, EC 2.7.1.48
   2 H(+) + CMP + dGDP <-> cytidine + dGTP(3-)  (intracellular)
   Genes: AciX8_1079

15. dTTP:cytidine 5'-phosphotransferase, EC 2.7.1.48
   2 H(+) + dTDP + CMP <-> cytidine + dTTP(3-)  (intracellular)
   Genes: AciX8_1079

16. dCTP:cytidine 5'-phosphotransferase, EC 2.7.1.48
   2 H(+) + CMP + dCDP <-> cytidine + dCTP(3-)  (intracellular)
   Genes: AciX8_1079

17. dUTP:cytidine 5'-phosphotransferase, EC 2.7.1.48
   2 H(+) + CMP + dUDP <-> cytidine + dUTP(3-)  (intracellular)
   Genes: AciX8_1079

18. Cytidine aminohydrolase, EC 3.5.4.5
   H(+) + H2O + cytidine <-> NH4(+) + uridine  (intracellular)
   Genes: AciX8_1087

19. CTP aminohydrolase, EC 3.5.4.13
   H(+) + H2O + CTP(3-) <-> UTP (3-) + NH4(+)  (intracellular)
   Genes: AciX8_3893

20. UTP:ammonia ligase (ADP-forming), EC 6.3.4.2
   2 H(+) + CTP(3-) + ADP + phosphate <-> UTP (3-) + NH4(+) + ATP  (intracellular)
   Genes: AciX8_4324

21. dCTP aminohydrolase, EC 3.5.4.13, 3.5.4.14
   H(+) + H2O + dCTP(3-) <-> NH4(+) + dUTP(3-)  (intracellular)
   Genes: AciX8_3893

22. dUTP:uridine 5'-phosphotransferase, EC 2.7.1.48
   2 H(+) + dUDP + UMP(2-) <-> uridine + dUTP(3-)  (intracellular)
   Genes: AciX8_1079

23. dUTP nucleotidohydrolase, EC 3.6.1.19, 3.6.1.23
   H2O + dUTP(3-) <-> H(+) + diphosphate(3-) + dUMP  (intracellular)
   Genes: AciX8_4479 or AciX8_1304

24. ATP:dUMP phosphotransferase, EC 2.7.4.14, 2.7.4.22, 2.7.4.25, 2.7.4.4, 2.7.4.9, 2.7.4.-
   dUDP + ADP <-> dUMP + ATP  (intracellular)
   Genes: AciX8_2417

25. ATP:deoxyuridine 5'-phosphotransferase, EC 2.7.1.21, 2.7.1.76
   H(+) + dUMP + ADP <-> ATP + 2'-deoxyuridine  (intracellular)
   Genes: AciX8_0615

26. Deoxycytidine aminohydrolase, EC 3.5.4.14, 3.5.4.5
   H(+) + H2O + 2'-deoxycytidine <-> NH4(+) + 2'-deoxyuridine  (intracellular)
   Genes: AciX8_1087

27. deoxyuridine:orthophosphate 2-deoxy-D-ribosyltransferase, EC 2.4.2.1, 2.4.2.2, 2.4.2.23, 2.4.2.4
   2'-deoxyuridine + phosphate <-> uracil + 2-deoxy-alpha-D-ribose 1-phosphate(2-)  (intracellular)
   Genes: AciX8_1080

28. UTP:RNA uridylyltransferase, EC 2.7.7.48, 2.7.7.52, 2.7.7.6
   diphosphate(3-) + A 3'-phosphopolynucleotide <-> UTP (3-) + A 3'-phosphopolynucleotide  (intracellular)
   Genes: AciX8_0788 or AciX8_0789 or AciX8_1027 or AciX8_1910

29. polyribonucleotide:phosphate uridylyltransferase, EC 2.7.7.8
   UDP + A 3'-phosphopolynucleotide <-> A 3'-phosphopolynucleotide + phosphate  (intracellular)
   Genes: AciX8_3057

30. CTP:RNA cytidylyltransferase (DNA-directed), EC 2.7.7.48, 2.7.7.6
   A 3'-phosphopolynucleotide + CTP(3-) <-> diphosphate(3-) + A 3'-phosphopolynucleotide  (intracellular)
   Genes: AciX8_0788 or AciX8_0789 or AciX8_1027 or AciX8_1910

31. polyribonucleotide:phosphate cytidylyltransferase, EC 2.7.7.8
   CDP + A 3'-phosphopolynucleotide <-> A 3'-phosphopolynucleotide + phosphate  (intracellular)
   Genes: AciX8_3057

32. Deoxycytidine triphosphate:DNA deoxynucleotidyltransferase (DNA-directed), EC 2.7.7.7
   diphosphate(3-) + DNA <-> dCTP(3-) + DNA  (intracellular)
   Genes: AciX8_0003 or AciX8_1033 or AciX8_1422 or AciX8_2415 or AciX8_2429 or AciX8_3902

33. dCTP:uridine 5'-phosphotransferase, EC 2.7.1.48
   2 H(+) + dCDP + UMP(2-) <-> uridine + dCTP(3-)  (intracellular)
   Genes: AciX8_1079

34. ATP:dCDP phosphotransferase, EC 2.7.4.6
   H(+) + ATP + dCDP <-> dCTP(3-) + ADP  (intracellular)
   Genes: AciX8_0623

35. dATP:uridine 5'-phosphotransferase, EC 2.7.1.48
   H(+) + dADP + UMP(2-) <-> dATP + uridine  (intracellular)
   Genes: AciX8_1079

36. dGTP:uridine 5'-phosphotransferase, EC 2.7.1.48
   2 H(+) + dGDP + UMP(2-) <-> uridine + dGTP(3-)  (intracellular)
   Genes: AciX8_1079

37. dTTP:uridine 5'-phosphotransferase, EC 2.7.1.48
   2 H(+) + dTDP + UMP(2-) <-> uridine + dTTP(3-)  (intracellular)
   Genes: AciX8_1079

38. deoxythymidine triphosphate:DNA deoxynucleotidyltransferase (DNA-directed), EC 2.7.7.7
   diphosphate(3-) + DNA <-> dTTP(3-) + DNA  (intracellular)
   Genes: AciX8_0003 or AciX8_1033 or AciX8_1422 or AciX8_2415 or AciX8_2429 or AciX8_3902

39. ATP:dTDP phosphotransferase, EC 2.7.4.6
   H(+) + dTDP + ATP <-> dTTP(3-) + ADP  (intracellular)
   Genes: AciX8_0623

40. Uridine triphosphate pyrophosphohydrolase, EC 3.1.3.31, 3.1.4.1, 3.6.1.19, 3.6.1.23, 3.6.1.8, 3.6.1.9
   H(+) + diphosphate(3-) + UMP(2-) <-> UTP (3-) + H2O  (intracellular)
   Genes: AciX8_2724 or AciX8_1304

41. ATP:UDP phosphotransferase, EC 2.7.4.6
   H(+) + UDP + ATP <-> UTP (3-) + ADP  (intracellular)
   Genes: AciX8_0623

42. UTP:L-glutamine amido-ligase (ADP-forming), EC 6.3.4.2
   2 H(+) + CTP(3-) + ADP + L-glutamate + phosphate <-> UTP (3-) + H2O + ATP + L-glutamine zwitterion  (intracellular)
   Genes: AciX8_4324

43. hydrogen-carbonate:L-glutamine amido-ligase (ADP-forming, carbamate-phosphorylating), EC 6.3.5.5
   H2O + 2 ATP + L-glutamine zwitterion + bicarbonate <-> 2 H(+) + carbamoyl phosphate(2-) + 2 ADP + L-glutamate + phosphate  (intracellular)
   Genes: AciX8_1327 or AciX8_1330

44. carbamoyl-phosphate:L-aspartate carbamoyltransferase, EC 2.1.3.2
   H(+) + N-carbamoyl-L-aspartate(2-) + phosphate <-> carbamoyl phosphate(2-) + L-aspartate(1-)  (intracellular)
   Genes: AciX8_0556

45. CTP diphosphohydrolase (diphosphate-forming), EC 3.6.1.-, 3.6.1.19, 3.6.1.8
   H2O + CTP(3-) <-> H(+) + diphosphate(3-) + CMP  (intracellular)
   Genes: AciX8_2724

46. ATP:dUDP phosphotransferase, EC 2.7.4.6
   H(+) + ATP + dUDP <-> dUTP(3-) + ADP  (intracellular)
   Genes: AciX8_0623

47. Cytidine:orthophosphate alpha-D-ribosyltransferase, EC 2.4.2.2
   cytidine + phosphate <-> alpha-D-ribose 1-phosphate(2-) + cytosine  (intracellular)
   Genes: AciX8_1086

48. Cytidine ribohydrolase, EC 3.2.2.1, 3.2.2.3, 3.2.2.8
   H2O + cytidine <-> beta-D-ribose + cytosine  (intracellular)
   Genes: AciX8_1086

49. UDP-glucose glucophosphohydrolase, EC 3.6.1.45, 3.6.1.8, 3.6.1.9
   H2O + UDP-D-glucose(2-) <-> 2 H(+) + UMP(2-) + alpha-D-glucose 1-phosphate(2-)  (intracellular)
   Genes: AciX8_2724

50. (S)-dihydroorotate amidohydrolase, EC 3.5.2.3
   H2O + (S)-dihydroorotate <-> H(+) + N-carbamoyl-L-aspartate(2-)  (intracellular)
   Genes: AciX8_0555 or AciX8_3474

51. 5,6-Dihydrouracil amidohydrolase, EC 3.5.2.2
   H2O + 5,6-dihydrouracil <-> H(+) + N-carbamoyl-beta-alaninate  (intracellular)
   Genes: AciX8_2685

52. ATP:CDP phosphotransferase, EC 2.7.4.3, 2.7.4.6
   H(+) + CDP + ATP <-> CTP(3-) + ADP  (intracellular)
   Genes: AciX8_0623

53. ATP:CMP phosphotransferase, EC 2.7.4.14, 2.7.4.25, 2.7.4.3
   CDP + ADP <-> ATP + CMP  (intracellular)
   Genes: AciX8_1046

54. ATP:dTMP phosphotransferase, EC 2.7.4.12, 2.7.4.9
   dTDP + ADP <-> dTMP + ATP  (intracellular)
   Genes: AciX8_2417

55. ATP:thymidine 5'-phosphotransferase, EC 2.7.1.21
   H(+) + dTMP + ADP <-> ATP + thymidine  (intracellular)
   Genes: AciX8_0615

56. 5,6-Dihydrothymine amidohydrolase, EC 3.5.2.2
   H2O + 5,6-dihydrothymine <-> H(+) + 3-ureido-isobutyrate  (intracellular)
   Genes: AciX8_2685

57. 2'-Deoxyuridine 5'-diphosphate:oxidized-thioredoxin 2'-oxidoreductase, EC 1.17.4.1
   thioredoxin + UDP <-> thioredoxin disulfide + H2O + dUDP  (intracellular)
   Genes: AciX8_4302

58. NADPH:oxidized-thioredoxin oxidoreductase, EC 1.6.4.5, 1.8.1.9
   H(+) + thioredoxin disulfide + NADPH <-> thioredoxin + NADP(+)  (intracellular)
   Genes: AciX8_0832 or AciX8_2054 or AciX8_2077 or AciX8_2176 or AciX8_3022 or AciX8_3772 or AciX8_3926

59. 2'-Deoxycytidine diphosphate:oxidized-thioredoxin 2'-oxidoreductase, EC 1.17.4.1
   thioredoxin + CDP <-> thioredoxin disulfide + H2O + dCDP  (intracellular)
   Genes: AciX8_4302

60. ATP:dCMP phosphotransferase, EC 2.7.4.14, 2.7.4.25, 2.7.4.-
   dCDP + ADP <-> dCMP(2-) + ATP  (intracellular)
   Genes: AciX8_1046

61. dCDP nucleotidohydrolase, EC 3.6.1.12, 3.6.1.15, 3.6.1.19, 3.6.1.6, 3.6.1.9
   H2O + dCDP <-> H(+) + dCMP(2-) + phosphate  (intracellular)
   Genes: AciX8_1046